Fatty Acid Degradation in Mycobacterium komanii GPK 1020
Subsystem of EMBL GEMs Mycobacterium komanii GPK 1020, a genome-scale metabolic model of Mycobacterium komanii GPK 1020. It holds 3 reactions and 9 genes.
The model file names no subsystems; reactions are grouped by the subsystem or pathway that their identifiers have in BiGG, VMH, KEGG or MetaCyc, so a group may be only a fragment of its pathway.

- Crotonoyl-CoA + H+ + Nicotinamide adenine dinucleotide - reduced => Butanoyl-CoA + Nicotinamide adenine dinucleotide in the cytosol. Acyl-CoA dehydrogenase (butanoyl-CoA) (EC 1.3.99.2), encoded by WP_090273878.1 or WP_090274191.1 or WP_090274368.1 or WP_090277273.1 or WP_090281639.1.
- H+ + Trans-Hex-2-enoyl-CoA + Nicotinamide adenine dinucleotide - reduced => Hexanoyl-CoA (n-C6:0CoA) + Nicotinamide adenine dinucleotide in the cytosol. Acyl-CoA dehydrogenase (hexanoyl-CoA) (EC 1.3.1.44), encoded by WP_090273878.1 or WP_090277273.1 or WP_090281639.1.
- ATP + Coenzyme A + Tetradecanoate (n-C14:0) => AMP + Diphosphate + Tetradecanoyl-CoA (n-C14:0CoA) in the cytosol. Fatty acid  CoA ligase  tetradecanoate, encoded by WP_090274545.1 or WP_090275754.1 or WP_090275964.1 or WP_090279772.1.